Path2Models BMID000000142189: Valine, leucine and isoleucine biosynthesis
Organism: Candidatus Arthromitus sp. SFB-mouse-Yit
7 reactions and 2 genes.
The model assigns no subsystems; reactions are grouped by the KEGG pathway of their KEGG reaction, so a group may be only a fragment of its pathway. Arrows are two-way because the pipeline did not curate directions.

- 3-methyl-2-oxobutanoate + L-alanine zwitterion <=> L-valine zwitterion + pyruvate in the intracellular. L-Valine:pyruvate aminotransferase (EC 2.6.1.66), encoded by MOUSESFB_0510 or MOUSESFB_0526.
- 3-methyl-2-oxobutanoate + L-glutamate <=> L-valine zwitterion + 2-oxoglutarate in the intracellular. L-Valine:2-oxoglutarate aminotransferase (EC 2.6.1.42, 2.6.1.6), encoded by MOUSESFB_0510 or MOUSESFB_0526.
- 2-oxoglutarate + L-isoleucine zwitterion <=> (S)-3-methyl-2-oxovalerate + L-glutamate in the intracellular. L-Isoleucine:2-oxoglutarate aminotransferase (EC 2.6.1.42, 2.6.1.67), encoded by MOUSESFB_0510 or MOUSESFB_0526.
- H2O + L-isoleucine zwitterion + NAD(+) <=> H(+) + NADH(2-) + NH4(+) + (S)-3-methyl-2-oxovalerate in the intracellular. L-Isoleucine:NAD+ oxidoreductase(deaminating) (EC 1.4.1.9), encoded by MOUSESFB_0510 or MOUSESFB_0526.
- H(+) + NADH(2-) + NH4(+) + 4-methyl-2-oxopentanoate <=> L-leucine zwitterion + H2O + NAD(+) in the intracellular. L-leucine:NAD+ oxidoreductase (deaminating) (EC 1.4.1.9), encoded by MOUSESFB_0510 or MOUSESFB_0526.
- 4-methyl-2-oxopentanoate + L-glutamate <=> L-leucine zwitterion + 2-oxoglutarate in the intracellular. L-Leucine:2-oxoglutarate aminotransferase (EC 2.6.1.42, 2.6.1.6, 2.6.1.67), encoded by MOUSESFB_0510 or MOUSESFB_0526.
- H(+) + NADH(2-) + NH4(+) + 3-methyl-2-oxobutanoate <=> L-valine zwitterion + H2O + NAD(+) in the intracellular. L-Valine:NAD+ oxidoreductase(deaminating) (EC 1.4.1.23, 1.4.1.9), encoded by MOUSESFB_0510 or MOUSESFB_0526.

Genes: MOUSESFB_0510, MOUSESFB_0526